# De Novo Triacylglycerol Biosynthesis TG(15:0/18:1(11Z)/22:5(7Z,10Z,13Z,16Z,19Z)) (SMP0064865, PW065875)

Organism: Mus musculus
Category: Metabolic

## Description
A triglyceride (TG, triacylglycerol, TAG, or triacylglyceride) is an ester derived from glycerol and three fatty acids. Triglycerides are the main constituents of body fat in humans and other animals, as well as vegetable fat. They are also present in the blood to enable the bidirectional transference of adipose fat and blood glucose from the liver, and are a major component of human skin oils (Wikipedia). De novo biosynthesis of triglycerides is also known as the phosphatidic acid pathway, and it is mainly associated with the liver and adipose tissue. All membrane-localized enzymes are coloured dark green in the image. First, dihydroxyacetone phosphate (or glycerone phosphate) from glycolysis is used by the cytosolic enzyme glycerol-3-phosphate dehydrogenase [NAD(+)] to synthesize sn-glycerol 3-phosphate. Second, the mitochondrial outer membrane enzyme glycerol-3-phosphate acyltransferase esterifies an acyl-group to the sn-1 position of sn-glycerol 3-phosphate to form 1-acyl-sn-glycerol 3-phosphate (lysophosphatidic acid or LPA). The next three steps are localized to the endoplasmic reticulum membrane. The enzyme 1-acyl-sn-glycerol-3-phosphate acyltransferase converts LPA into phosphatidic acid (1,2-diacyl-sn-glycerol 3-phosphate) by esterifying an acyl-group to the sn-2 position of the glycerol backbone. Next, magnesium-dependent phosphatidate phosphatase catalyzes the conversion of phosphatidic acid into diacylglycerol. Last, the enzyme diacylglycerol O-acyltransferase synthesizes triacylglycerol from diacylglycerol and a fatty acyl-CoA.

## Reactions
1. NADH + Dihydroxyacetone phosphate + Hydrogen Ion => NAD + Glycerol 3-phosphate; catalysed by Glycerol-3-phosphate dehydrogenase [NAD(+)], cytoplasmic (Gpd1)
2. Pentadecanoyl-CoA + Glycerol 3-phosphate => Coenzyme A + LPA(15:0/0:0); catalysed by Glycerol-3-phosphate acyltransferase 1, mitochondrial (Gpam)
3. Transport: LPA(15:0/0:0) [Mitochondrial Outer Membrane] => LPA(15:0/0:0) [Endoplasmic Reticulum Membrane]
4. LPA(15:0/0:0) + cis-Vaccenoyl-CoA => Coenzyme A + PA(15:0/18:1(11Z)); catalysed by 1-acyl-sn-glycerol-3-phosphate acyltransferase beta (Agpat2)
5. Water + PA(15:0/18:1(11Z)) => DG(15:0/18:1(11Z)/0:0) + Phosphate; catalysed by Phosphatidate phosphatase LPIN1 (Lpin1)
6. Clupanodonoyl-CoA + DG(15:0/18:1(11Z)/0:0) => Coenzyme A + TG(15:0/18:1(11Z)/22:5(7Z,10Z,13Z,16Z,19Z)); catalysed by Diacylglycerol O-acyltransferase 1 (Dgat1)

## Linked pathways
Glycolysis via Dihydroxyacetone phosphate

## Proteins
Diacylglycerol O-acyltransferase 1 (Dgat1, Q9Z2A7); Glycerol-3-phosphate acyltransferase 1, mitochondrial (Gpam, Q61586); Phosphatidate phosphatase LPIN1 (Lpin1, Q91ZP3); 1-acyl-sn-glycerol-3-phosphate acyltransferase beta (Agpat2, Q8K3K7); Glycerol-3-phosphate dehydrogenase [NAD(+)], cytoplasmic (Gpd1, P13707)

## Metabolites
Clupanodonoyl-CoA; Coenzyme A; DG(15:0/18:1(11Z)/0:0); Dihydroxyacetone phosphate; Glycerol 3-phosphate; Hydrogen Ion; LPA(15:0/0:0); NAD; NADH; PA(15:0/18:1(11Z)); Pentadecanoyl-CoA; Phosphate; TG(15:0/18:1(11Z)/22:5(7Z,10Z,13Z,16Z,19Z)); Water; cis-Vaccenoyl-CoA